Organism: Saccharomyces cerevisiae S288C
Source: YMDB

Reactions of these enzymes among the pathway's metabolites
1. PA(10:0/15:1(11Z)) + Hydrogen Ion + Cytidine triphosphate => Pyrophosphate + CDP-DG(10:0/15:1(11Z)); enzyme: Phosphatidate cytidylyltransferase (CDS1), Phosphatidate cytidylyltransferase, mitochondrial (TAM41)
2. CDP-DG(10:0/15:1(11Z)) + Glycerol 3-phosphate => PGP(16:0/16:0) + Hydrogen Ion + Cytidine monophosphate; enzyme: CDP-diacylglycerol--glycerol-3-phosphate 3-phosphatidyltransferase (PGS1)
3. PGP(16:0/16:0) + water => phosphate + PG(16:0/16:0); enzyme: Phosphatidylglycerophosphatase GEP4, mitochondrial (GEP4)
4. PG(16:0/16:0) + CDP-DG(20:0/27:1(9Z)) => Cytidine monophosphate + Hydrogen Ion + CL(10:0/15:1(11Z)/20:0/27:1(9Z)); enzyme: Cardiolipin synthase (CRD1)
5. CL(10:0/15:1(11Z)/20:0/27:1(9Z)) => 1-MLCL(0:0/16:0/16:0/16:0); enzyme: Cld1p (N1P9W4)
6. 2-MLCL(16:0/16:0/16:0/0:0) => CL(10:0/15:1(11Z)/20:0/27:1(9Z)); enzyme: Taz1p (N1NWI7)

Proteins
Probable 1-acyl-sn-glycerol-3-phosphate acyltransferase (SLC1, YDL052C, P33333); Glycerol-3-phosphate O-acyltransferase 1 (GPT1, YBL011W, P32784); Glycerol-3-phosphate O-acyltransferase 2 (GPT2, YKR067W, P36148); Lysophospholipid acyltransferase (ALE1, YOR175C, Q08548); CDP-diacylglycerol--glycerol-3-phosphate 3-phosphatidyltransferase (PGS1, YCL004W, P25578); Phosphatidate cytidylyltransferase (CDS1, YBR029C, P38221); Cardiolipin synthase (CRD1, YDL142C, Q07560); Lipase 5 (TGL5, YOR081C, Q12043); Lipase 4 (TGL4, YKR089C, P36165); Phosphatidylglycerophosphatase GEP4, mitochondrial (GEP4, YHR100C, P38812); Taz1p (N1NWI7); Cld1p (N1P9W4); Mitochondrial distribution and morphology protein 35 (MDM35, YKL053C-A, O60200); Mitochondrial distribution and morphology protein 10 (MDM10, YAL010C, P18409); Maintenance of mitochondrial morphology protein 1 (MMM1, YLL006W, P41800); Mitochondrial distribution and morphology protein 34 (MDM34, YGL219C, P53083); Phosphatidate cytidylyltransferase, mitochondrial (TAM41, YGR046W, P53230); Protein UPS1, mitochondrial (UPS1, YLR193C, Q05776); Lysophosphatidic acid:oleoyl-CoA acyltransferase 1 (LOA1, YPR139C, Q06508); Mitochondrial distribution and morphology protein 12 (MDM12, YOL009C, Q92328)

Metabolites
Coenzyme A; Glycerol 3-phosphate; Pyrophosphate; LPA(16:0/0:0); Cytidine triphosphate; Palmityl-CoA; Dihydroxyacetone phosphate; Cytidine monophosphate; NADPH; NADP; hexadec-2-enoyl-CoA; palmitoyl-CoA; hydron; water; phosphate; PA(16:0/16:1(9Z)); CL(10:0/15:1(11Z)/20:0/27:1(9Z)); 1-MLCL(0:0/16:0/16:0/16:0); 2-MLCL(16:0/16:0/16:0/0:0); CDP-DG(10:0/15:1(11Z)); CDP-DG(20:0/27:1(9Z)); PA(10:0/15:1(11Z)); PGP(16:0/16:0); PG(16:0/16:0); Glycerone phosphate

Pathway: Cardiolipin Biosynthesis CL(10:0/15:1(11Z)/20:0/27:1(9Z)) (PW004994)